. (ModelSEED/MicrobiomeNotebooks): Fatty acid biosynthesis
Organism: Holdemanella biformis DSM 3989
8 reactions and 2 genes.
The model file names no subsystems; reactions are grouped by the subsystem or pathway that their identifiers have in BiGG, VMH, KEGG or MetaCyc, so a group may be only a fragment of its pathway.

- NADP + R-3-hydroxypalmitoyl-acyl-carrierprotein- <-> NADPH + 3-oxohexadecanoyl-acp in the cytosol. (3R)-3-Hydroxypalmitoyl-[acyl-carrier-protein]:NADP+ oxidoreductase (EC 1.1.1.100, 2.3.1.85, 2.3.1.86), encoded by KJCAKO_08380.
- NADP + D-3-Hydroxydodecanoyl-[acp] <-> NADPH + 3-oxododecanoyl-acp in the cytosol. (3R)-3-Hydroxydodecanoyl-[acyl-carrier-protein]:NADP+ oxidoreductase (EC 1.1.1.100, 2.3.1.85, 2.3.1.86), encoded by KJCAKO_08380.
- NADP + (R)-3-Hydroxydecanoyl-[acyl-carrier protein] <-> NADPH + H+ + 3-oxodecanoyl-acp in the cytosol. (3R)-3-Hydroxydecanoyl-[acyl-carrier-protein]:NADP+ oxidoreductase (EC 1.1.1.100, 2.3.1.85, 2.3.1.86), encoded by KJCAKO_08380.
- NADP + D-3-Hydroxyhexanoyl-[acp] <-> NADPH + 3-Oxohexanoyl-[acp] in the cytosol. (3R)-3-Hydroxyhexanoyl-[acyl-carrier-protein]:NADP+ oxidoreductase (EC 1.1.1.100, 2.3.1.85, 2.3.1.86), encoded by KJCAKO_08380.
- NADP + (R)-3-Hydroxybutanoyl-[acyl-carrier protein] <-> NADPH + Acetoacetyl-ACP in the cytosol. (3R)-3-Hydroxybutanoyl-[acyl-carrier protein]:NADP+ oxidoreductase (EC 1.1.1.100, 2.3.1.85, 2.3.1.86), encoded by KJCAKO_08380.
- ATP + CoA + Palmitate -> PPi + AMP + H+ + Palmitoyl-CoA in the cytosol. Palmitate:CoA ligase (AMP-forming) (EC 6.2.1.3), encoded by KJCAKO_02955.
- NADP + HMA <-> NADPH + 3-oxotetradecanoyl-acp in the cytosol. (3R)-3-Hydroxytetradecanoyl-[acyl-carrier-protein]:NADP+ oxidoreductase (EC 1.1.1.100, 2.3.1.85, 2.3.1.86), encoded by KJCAKO_08380.
- NADP + (R)-3-Hydroxyoctanoyl-[acyl-carrier protein] <-> NADPH + H+ + 3-oxooctanoyl-acp in the cytosol. (3R)-3-Hydroxyoctanoyl-[acyl-carrier-protein]:NADP+ oxidoreductase (EC 1.1.1.100, 2.3.1.85, 2.3.1.86), encoded by KJCAKO_08380.